Pathway: Arginine biosynthesis - Buchnera aphidicola JF98 (Acyrthosiphon pisum)
KEGG pathway baw00220
Organism: Buchnera aphidicola JF98 (Acyrthosiphon pisum) (Prokaryotes > Bacteria > Enterobacteria > Buchnera)
Projected from a reference pathway through KEGG orthologs, so not all of it need apply to this organism.
Class: Metabolism > Amino acid metabolism

Arginine biosynthesis, glutamate => acetylcitrulline => arginine (module M00845, partly present)
(1) L-Glutamate => N-Acetyl-L-glutamate. Acetyl-CoA + L-Glutamate <=> CoA + N-Acetyl-L-glutamate (R00259, EC 2.3.1.1). Catalysed by amino-acid N-acetyltransferase: CWU_03000.
(2) N-Acetyl-L-glutamate => N-Acetyl-L-glutamate 5-phosphate. Reaction R02649. No gene is listed for this step.
(3) N-Acetyl-L-glutamate 5-phosphate => N-Acetyl-L-glutamate 5-semialdehyde. N-Acetyl-L-glutamate 5-semialdehyde + Orthophosphate + NADP+ <=> N-Acetyl-L-glutamate 5-phosphate + NADPH + H+ (R03443, EC 1.2.1.38). Catalysed by N-acetyl-gamma-glutamyl-phosphate reductase: argC (CWU_00265).
(4) N-Acetyl-L-glutamate 5-semialdehyde => N-Acetylornithine. Reaction R02283. No gene is listed for this step.
(5) N-Acetylornithine + Carbamoyl phosphate => N-Acetyl-L-citrulline. Reaction R07245. No gene is listed for this step.
(6) N-Acetyl-L-citrulline => L-Citrulline. N-Acetyl-L-citrulline + H2O <=> Acetate + L-Citrulline (R09107, EC 3.5.1.16). Catalysed by acetylornithine deacetylase: CWU_00260.
(7) L-Citrulline + L-Aspartate => N-(L-Arginino)succinate. ATP + L-Citrulline + L-Aspartate <=> AMP + Diphosphate + N-(L-Arginino)succinate (R01954, EC 6.3.4.5). Catalysed by argininosuccinate synthase: CWU_00280.
(8) N-(L-Arginino)succinate => L-Arginine + Fumarate. N-(L-Arginino)succinate <=> Fumarate + L-Arginine (R01086, EC 4.3.2.1). Catalysed by argininosuccinate lyase: CWU_00285.

Further reactions
* N-Acetylornithine => L-Ornithine. N-Acetylornithine + H2O <=> Acetate + L-Ornithine (R00669, EC 3.5.1.16). Catalysed by acetylornithine deacetylase: CWU_00260.
